Pentose phosphate pathway in Escherichia coli str K 12 substr MDS42
Subsystem of AGORA2 Escherichia coli str K 12 substr MDS42, a genome-scale metabolic model of Escherichia coli str K 12 substr MDS42, version 2.01. It holds 26 reactions and 22 genes.

reaction | equation | compartment | EC | gene rule | PMID
5-dehydro-D-gluconate reductase | 5-Dehydro-D-gluconate + H+ + NADPH <-> D-gluconate + NADP+ | cytosol | 1.1.1.69 | ECMDS42_RS19010 | -
gluconokinase | ATP + D-gluconate -> 6-Phospho-D-gluconate + ADP + H+ | cytosol | 2.7.1.12 | ECMDS42_RS14745 or ECMDS42_RS19020 | -
6-phosphogluconate dehydratase | 6-Phospho-D-gluconate -> 2-Dehydro-3-deoxy-D-gluconate 6-phosphate + H2O | cytosol | 4.2.1.12 | 1110693.3.1522_2.peg | -
2-dehydro-3-deoxy-phosphogluconate aldolase | 2-Dehydro-3-deoxy-D-gluconate 6-phosphate -> Glyceraldehyde 3-phosphate + Pyruvate | cytosol | 4.1.2.14 | - | -
2-Deoxy-D-ribose-5-phosphate acetaldehyde-lyase | 2-deoxy-D-ribose 5-phosphate(2-) <-> Acetaldehyde + Glyceraldehyde 3-phosphate | cytosol | 4.1.2.4 | ECMDS42_RS19190 | -
Transaldolase | Glyceraldehyde 3-phosphate + Sedoheptulose 7-phosphate <-> D-Erythrose 4-phosphate + D-Fructose 6-phosphate | cytosol | 2.2.1.2 | 1110693.3.1991_41.peg or 1110693.3.7_41.peg | -
Sedoheptulose 1,7-bisphosphate D-glyceraldehyde-3-phosphate-lyase | Sedoheptulose 1,7-bisphosphate <-> Dihydroxyacetone phosphate + D-Erythrose 4-phosphate | cytosol | 4.1.2.13 | ECMDS42_RS12410 or ECMDS42_RS08525 | -
Transketolase | D-Erythrose 4-phosphate + D-xylulose 5-phosphate(2-) <-> D-Fructose 6-phosphate + Glyceraldehyde 3-phosphate | cytosol | 2.2.1.1 | 1110693.3.1992_42.peg or 1110693.3.2422_42.peg | -
Transketolase | alpha-D-Ribose 5-phosphate + D-xylulose 5-phosphate(2-) <-> Glyceraldehyde 3-phosphate + Sedoheptulose 7-phosphate | cytosol | 2.2.1.1 | 1110693.3.1992_42.peg or 1110693.3.2422_42.peg | -
ATPSedoheptulose 7-phosphate 1-phosphotransferase | ATP + Sedoheptulose 7-phosphate -> ADP + H+ + Sedoheptulose 1,7-bisphosphate | cytosol | 2.7.1.11 | ECMDS42_RS17185 | -
Phosphogluconate Dehydrogenase | 6-Phospho-D-gluconate + NADP+ -> CO2 + NADPH + D-ribulose 5-phosphate(2-) | cytosol | 1.1.1.351, 1.1.1.44 | 1110693.3.1629_18.peg | -
Ribulose 5-Phosphate 3-Epimerase | D-ribulose 5-phosphate(2-) <-> D-xylulose 5-phosphate(2-) | cytosol | 5.1.3.1 | ECMDS42_RS14495 | -
Ribose-5-Phosphate Isomerase | alpha-D-Ribose 5-phosphate <-> D-ribulose 5-phosphate(2-) | cytosol | 5.3.1.6 | - | -
Deoxyribokinase | ATP + 2-deoxy-D-ribose -> 2-deoxy-D-ribose 5-phosphate(2-) + ADP + H+ | cytosol | 2.7.1.15 | ECMDS42_RS16355 | -
2-Deoxy-D-Ribose 1-Phosphate 1, 5-Phosphomutase Ec:5.4.2.7 | 2-Deoxy-D-ribose 1-phosphate <-> 2-deoxy-D-ribose 5-phosphate(2-) | cytosol | 5.4.2.7 | ECMDS42_RS19200 | -
glucose 6-phosphate dehydrogenase | D-Glucose 6-phosphate + NADP+ -> 6-phospho-D-glucono-1,5-lactone + H+ + NADPH | cytosol | - | ECMDS42_RS07865 | -
6-Phosphogluconolactonase | 6-phospho-D-glucono-1,5-lactone + H2O -> 6-Phospho-D-gluconate + H+ | cytosol | 3.1.1.31 | 1110693.3.616_32.peg | -
Glucose dehydrogenase (ubiquinone-8 as acceptor), periplasmatic | D-glucose [periplasm] + H2O [periplasm] + Ubiquinone-8 [cytosol] -> D-gluconate [periplasm] + H+ [periplasm] + Ubiquinol-8 [cytosol] | several | - | - | -
L-idonate 5-dehydrogenase | 5-Dehydro-D-gluconate + H+ + NADH <-> L-Idonate + NAD+ | cytosol | 1.1.1.264 | ECMDS42_RS19015 | -
L-indonate 5-dehydrogenase (NADP) | 5-Dehydro-D-gluconate + H+ + NADPH -> L-Idonate + NADP+ | cytosol | 1.1.1.264 | ECMDS42_RS19015 | -
Phosphopentomutase | alpha-D-Ribose 1-phosphate <-> alpha-D-Ribose 5-phosphate | cytosol | 5.4.2.-, 5.4.2.2, 5.4.2.7 | ECMDS42_RS19200 | -
Phosphoribosylpyrophosphate Synthetase | ATP + alpha-D-Ribose 5-phosphate <-> AMP + H+ + 5-Phospho-alpha-D-ribose 1-diphosphate | cytosol | 2.7.6.1 | ECMDS42_RS05130 | -
Ribokinase | ATP + D-ribose -> ADP + H+ + alpha-D-Ribose 5-phosphate | cytosol | 2.7.1.15 | ECMDS42_RS16355 | -
D-Ribulokinase | ATP + D-ribulose -> ADP + H+ + D-ribulose 5-phosphate(2-) | cytosol | 2.7.1.47 | ECMDS42_RS00290 | -
L-ribulokinase (L-ribulose) | ATP + L-Ribulose -> ADP + H+ + L-Ribulose 5-phosphate | cytosol | 2.7.1.16 | ECMDS42_RS00290 | -
Xylulokinase | ATP + D-xylulose -> ADP + H+ + D-xylulose 5-phosphate(2-) | cytosol | 2.7.1.17 | ECMDS42_RS15380 | -

Genes: ECMDS42_RS19010, ECMDS42_RS16355, ECMDS42_RS19190, 1110693.3.1522_2.peg, ECMDS42_RS12410, ECMDS42_RS08525, ECMDS42_RS07865, 1110693.3.1629_18.peg, ECMDS42_RS14745, ECMDS42_RS19020, ECMDS42_RS19015, ECMDS42_RS17185, 1110693.3.616_32.peg, ECMDS42_RS19200, ECMDS42_RS05130, ECMDS42_RS00290, ECMDS42_RS14495, 1110693.3.1991_41.peg, 1110693.3.7_41.peg, 1110693.3.1992_42.peg, 1110693.3.2422_42.peg, ECMDS42_RS15380